Naphthalene degradation in Lactiplantibacillus plantarum
Subsystem of Lactobacillus plantarum strain TMW 1.25 (Tjmoutinho/Lactobacillus), a genome-scale metabolic model of Lactiplantibacillus plantarum. It holds 7 reactions and 6 genes.
The model file names no subsystems; reactions are grouped by the subsystem or pathway that their identifiers have in BiGG, VMH, KEGG or MetaCyc, so a group may be only a fragment of its pathway.

1. rxn04723 (rxn04723_c), EC 1.2.1.-
   H2O + NAD + 3-Methylsalicylaldehyde <-> NADH + 2 H+ + 3-Methylsalicylate  (cytosol)
   Genes: 1590_._469_._peg_._2216

2. (2-naphthyl)methanol:NAD+ oxidoreductase (rxn04736_c), EC 1.1.1.1
   NAD + (2-Naphthyl)methanol <-> NADH + H+ + 2-Naphthaldehyde  (cytosol)
   Genes: 1590_._469_._peg_._1387 or 1590_._469_._peg_._2459 or 1590_._469_._peg_._2630 or 1590_._469_._peg_._284 or 1590_._469_._peg_._3058

3. rxn04737 (rxn04737_c), EC 1.2.1.-
   H2O + NAD + 2-Naphthaldehyde <-> NADH + 2 H+ + 2-Naphthoic acid  (cytosol)
   Genes: 1590_._469_._peg_._2216

4. salicylaldehyde:NAD+ oxidoreductase (rxn02107_c), EC 1.2.1.-, 1.2.1.65
   H2O + NAD + Salicylaldehyde <-> NADH + 2 H+ + SALC  (cytosol)
   Genes: 1590_._469_._peg_._2216

5. 1-hydroxymethylnaphthalene:NAD+ oxidoreductase (rxn04726_c), EC 1.1.1.1
   NAD + 1-Naphthalenemethanol <-> NADH + H+ + 1-Naphthaldehyde  (cytosol)
   Genes: 1590_._469_._peg_._1387 or 1590_._469_._peg_._2459 or 1590_._469_._peg_._2630 or 1590_._469_._peg_._284 or 1590_._469_._peg_._3058

6. rxn04727 (rxn04727_c), EC 1.2.1.-
   H2O + NAD + 1-Naphthaldehyde <-> NADH + 2 H+ + 1-Naphthoic acid  (cytosol)
   Genes: 1590_._469_._peg_._2216

7. rxn04744 (rxn04744_c), EC 1.2.1.-
   H2O + NAD + 4-Hydroxymethylsalicylaldehyde <-> NADH + 2 H+ + 4-Hydroxymethylsalicylate  (cytosol)
   Genes: 1590_._469_._peg_._2216

Genes: 1590_._469_._peg_._2216, 1590_._469_._peg_._1387, 1590_._469_._peg_._2459, 1590_._469_._peg_._2630, 1590_._469_._peg_._284, 1590_._469_._peg_._3058